. (ModelSEED/MicrobiomeNotebooks): Methane metabolism
Organism: Parabacteroides sp. D13
11 reactions and 7 genes.
The model file names no subsystems; reactions are grouped by the subsystem or pathway that their identifiers have in BiGG, VMH, KEGG or MetaCyc, so a group may be only a fragment of its pathway.

- GSH + Formaldehyde <=> S-(Hydroxymethyl)glutathione in the cytosol. S-(hydroxymethyl)glutathione synthase (EC 4.4.1.22), no gene assigned.
- H+ + 3-Sulfopyruvate => CO2 + Sulfoacetaldehyde in the cytosol. sulfopyruvate carboxy-lyase (EC 4.1.1.79), no gene assigned.
- ATP + L-Threonine + 7-mercaptoheptanoic acid => ADP + Phosphate + H+ + 7-mercaptoheptanoylthreonine in the cytosol. 7-mercaptoheptanoylthreonine synthase, no gene assigned.
- 7-mercaptoheptanoylthreonine + ATP => ADP + HTP in the cytosol. coenzyme b synthatse (EC 2.7.1.-), no gene assigned.
- 7,8-didemethyl-8-hydroxy-5-deazariboflavin + lactyl-(2)-diphospho-(5')-guanosine => H+ + GMP + 10-[(2S,3S,4R)-5-{[(1S)-1-carboxylatoethyl phosphonato]oxy}-2,3,4-trihydroxypentyl]-8-hydroxy- 2,4-dioxo-2H,3H,4H,10H-pyrimido[4,5-b]quinolin-3-ide in the cytosol. (2S)-lactyl-2-diphospho-5'-guanosine:7,8-didemethyl-8-hydroxy-5-deazariboflavin lactylphosphotransferase (EC 2.7.8.28), no gene assigned.
- 10-[(2S,3S,4R)-5-{[(1S)-1-carboxylatoethyl phosphonato]oxy}-2,3,4-trihydroxypentyl]-8-hydroxy- 2,4-dioxo-2H,3H,4H,10H-pyrimido[4,5-b]quinolin-3-ide + L-Glutamate + GTP => Coenzyme F420-1 + Phosphate + GDP + H+ in the cytosol. L-glutamate:coenzyme F420-0 ligase (GDP-forming) (EC 6.3.2.31), no gene assigned.
- L-Glutamate + GTP + Coenzyme F420-1 => Phosphate + GDP + H+ + Coenzyme F420 in the cytosol. L-glutamate:coenzyme F420-1 ligase (GDP-forming) (EC 6.3.2.34), no gene assigned.
- ATP + L-Glutamate + Coenzyme F420 => ADP + Phosphate + H+ + 5-O-({[(2S)-1-{[(1S)-1-carboxylato-4-{[(1S)-1-carboxylato-4-{[(1S)-1,3-dicarboxylatopropyl]amino}-4-oxobutyl]amino}-4-oxobutyl]amino}-1-oxopropan-2-yl]oxy}phosphinato)-1-deoxy-1-(8-hydroxy-2,4-dioxo-2H-pyrimido[4,5-b]quinolin-3-id-10(4H)-yl)-D-ribitol in the cytosol. L-glutamate:coenzyme gamma-F420-2 (ADP-forming) (EC 6.3.2.32), no gene assigned.
- ATP + D-fructose-6-phosphate => ADP + H+ + D-fructose-1,6-bisphosphate in the cytosol. ATP:D-fructose-6-phosphate 1-phosphotransferase (EC 2.7.1.11), encoded by LOJHAC_17190 or LOJHAC_21115 or LOJHAC_22495.
- H2O + D-fructose-1,6-bisphosphate => Phosphate + D-fructose-6-phosphate in the cytosol. D-Fructose-1,6-bisphosphate 1-phosphohydrolase (EC 3.1.3.11), encoded by LOJHAC_22040.
- D-fructose-1,6-bisphosphate <=> Glycerone-phosphate + Glyceraldehyde3-phosphate in the cytosol. D-fructose-1,6-bisphosphate D-glyceraldehyde-3-phosphate-lyase (glycerone-phosphate-forming) (EC 4.1.2.13), encoded by LOJHAC_12695 or LOJHAC_09000 or LOJHAC_21135.